Cardiolipin Biosynthesis CL(20:5(5Z,8Z,11Z,14Z,17Z)/16:1(9Z)/18:1(9Z)/22:6(4Z,7Z,10Z,13Z,16Z,19Z)) (SMP0689296)

Organism: Rattus norvegicus
Category: Metabolite Pathway / Metabolic

Summary
Cardiolipin (CL) is an important component of the inner mitochondrial membrane where it constitutes about 20% of the total lipid composition. It is essential for the optimal function of numerous enzymes that are involved in mitochondrial energy metabolism (Wikipedia). Cardiolipin biosynthesis occurs mainly in the mitochondria, but there also exists an alternative synthesis route for CDP-diacylglycerol that takes place in the endoplasmic reticulum. This second route may supplement this pathway. All membrane-localized enzymes are coloured dark green in the image. First, dihydroxyacetone phosphate (or glycerone phosphate) from glycolysis is used by the cytosolic enzyme glycerol-3-phosphate dehydrogenase [NAD(+)] to synthesize sn-glycerol 3-phosphate. Second, the mitochondrial outer membrane enzyme glycerol-3-phosphate acyltransferase esterifies an acyl-group to the sn-1 position of sn-glycerol 3-phosphate to form 1-acyl-sn-glycerol 3-phosphate (lysophosphatidic acid or LPA). Third, the enzyme 1-acyl-sn-glycerol-3-phosphate acyltransferase converts LPA into phosphatidic acid (PA or 1,2-diacyl-sn-glycerol 3-phosphate) by esterifying an acyl-group to the sn-2 position of the glycerol backbone. PA is then transferred to the inner mitochondrial membrane to continue cardiolipin synthesis. Fourth, magnesium-dependent phosphatidate cytidylyltransferase catalyzes the conversion of PA into CDP-diacylglycerol. Fifth, CDP-diacylglycerol--glycerol-3-phosphate 3-phosphatidyltransferase synthesizes phosphatidylglycerophosphate (PGP). Sixth, phosphatidylglycerophosphatase and protein-tyrosine phosphatase dephosphorylates PGP to form phosphatidylglycerol (PG). Last, cardiolipin synthase catalyzes the synthesis of cardiolipin by transferring a phosphatidyl group from a second CDP-diacylglycerol to PG. It requires a divalent metal cation cofactor.

References
PMID 15057822, PMID 22673903, PMID 15489334, PMID 15632090